L-leucine biosynthesis in an organism or community that the file does not name
Subsystem of output_pathwaytools_HS (PaulineGHG/aucomana), a genome-scale metabolic model of an organism or community that the file does not name. It holds 6 reactions and 5 genes.

reaction | equation | compartment | EC | gene rule | PMID
2-isopropylmalate synthase | 3-methyl-2-oxobutanoate + H2O + acetyl-CoA => H+ + (2S)-2-isopropylmalate + CoA | cytosol | - | EcHS_A0079 | -
3-isopropylmalate dehydratase | 2-isopropylmaleate + H2O <=> (2S)-2-isopropylmalate | cytosol | - | (EcHS_A0077) or (EcHS_A0076) | -
3-isopropylmalate dehydrogenase | (2R,3S)-3-isopropylmalate + NAD+ => (2S)-2-isopropyl-3-oxosuccinate + NADH + H+ | cytosol | - | EcHS_A0078 | -
2-Oxo-4-methyl-3-carboxypentanoate decarboxylation | H+ + (2S)-2-isopropyl-3-oxosuccinate => 4-methyl-2-oxopentanoate + CO2 | cytosol | - | - | -
branched-chain-amino-acid transaminase | L-leucine + 2-oxoglutarate <=> L-glutamate + 4-methyl-2-oxopentanoate | cytosol | - | EcHS_A3987 | -
3-isopropylmalate dehydratase | (2R,3S)-3-isopropylmalate <=> 2-isopropylmaleate + H2O | cytosol | - | (EcHS_A0077) or (EcHS_A0076) | -